One subsystem of Path2Models BMID000000142432, a genome-scale metabolic model of Mycobacterium intracellulare (strain ATCC 13950 / DSM 43223 / JCM 6384 / NCTC 13025 / 3600): 1 reaction and 1 gene.
The model assigns no subsystems; reactions are grouped by the KEGG pathway of their KEGG reaction, so a group may be only a fragment of its pathway. Arrows are two-way because the pipeline did not curate directions.

1. acetyl-CoA:demethylphosphinothricin N-acetyltransferase, EC 2.3.1.-
   H(+) + CoA + N-acetyl demethylphosphinothricin <=> acetyl-CoA(4-) + demethyl-phosphinothricin  (intracellular)
   Genes: OCU_RS25510 [OCU_01030]

Subsystem: Phosphonate and phosphinate metabolism